# Protein export - Shewanella baltica OS185
KEGG pathway sbm03060
Organism: Shewanella baltica OS185 (Prokaryotes > Bacteria > other Gammaproteobacteria > Shewanella)
Genes are placed on KEGG's reference pathway by orthology. The organism may not use every step.
Class: Genetic Information Processing > Folding, sorting and degradation

The protein export is the active transport of proteins from the cytoplasm to the exterior of the cell, or to the periplasmic compartment in Gram-negative bacteria. The sec dependent pathway is the general protein export system that transports newly synthesized proteins into or across the cell membrane. The translocation channel is formed from a conserved trimeric membrane protein complex, called the Sec61/SecY complex. The twin-arginine translocation (Tat) pathway is another protein transport system that transports folded proteins in bacteria, archaea, and chloroplasts. Many Tat systems comprise three functionally different membrane proteins, TatA, TatB, and TatC, but TatA and TatE seem to have overlapping functions, with TatA having by far the more important role.

## Genes
- Shew185_0216: preprotein translocase, SecY subunit [K03076]
- Shew185_0183: preprotein translocase, SecE subunit [K03073]
- Shew185_3283: preprotein translocase, SecG subunit [K03075]
- Shew185_2805: protein-export membrane protein SecD [K03072]
- Shew185_3292: protein-export membrane protein SecD [K03072]
- Shew185_2804: protein-export membrane protein SecF [K03074]
- Shew185_3291: protein-export membrane protein SecF [K03074]
- Shew185_2806: preprotein translocase, YajC subunit [K03210]
- Shew185_4379: 60 kDa inner membrane insertion protein [K03217]
- Shew185_0409: preprotein translocase, SecA subunit [K03070; EC 7.4.2.8]
- Shew185_0045: protein-export protein SecB [K03071]
- Shew185_1253: signal recognition particle protein [K03106; EC 3.6.5.4]
- ffs (Shew185_R0041): SRP RNA; RNA component of signal recognition particle [K01983]
- Shew185_4164: signal recognition particle-docking protein FtsY [K03110]
- Shew185_0416: twin-arginine translocation protein, TatA/E family subunit [K03116]
- Shew185_0415: twin-arginine translocation protein, TatB subunit [K03117]
- Shew185_0414: Sec-independent protein translocase, TatC subunit [K03118]
- Shew185_1244: signal peptidase I [K03100; EC 3.4.21.89]
- Shew185_1516: signal peptidase I [K03100; EC 3.4.21.89]
- Shew185_2706: signal peptidase I [K03100; EC 3.4.21.89]
- Shew185_1122: lipoprotein signal peptidase [K03101; EC 3.4.23.36]
